One subsystem of KBase model GCF_000009365.1, a genome-scale metabolic model of Alcanivorax borkumensis SK2: 5 reactions and 6 genes.
The model file names no subsystems; reactions are grouped by the subsystem or pathway that their identifiers have in BiGG, VMH, KEGG or MetaCyc, so a group may be only a fragment of its pathway.

reaction | equation | compartment | EC | gene rule | PMID
D-Fructose 1-phosphate D-glyceraldehyde-3-phosphate-lyase | D-fructose-1-phosphate ⇌ Glycerone-phosphate + D-Glyceraldehyde | cytosol | 4.1.2.13 | ABO_RS13345 | -
D-Glucitol:NAD+ 2-oxidoreductase | NAD + Sorbitol ⇌ NADH + H+ + D-Fructose | cytosol | 1.1.1.124, 1.1.1.138, 1.1.1.14 | ABO_RS05310 | -
D-Mannose 6-phosphate 1,6-phosphomutase | D-mannose-6-phosphate ⇌ D-Mannose1-phosphate | cytosol | 5.4.2.8 | ABO_RS04840 and ABO_RS14085 | -
GDP:D-mannose-1-phosphate guanylyltransferase | GDP + D-Mannose1-phosphate ⇌ Phosphate + GDP-mannose | cytosol | 2.7.7.22 | ABO_RS02060 | -
GDP-D-mannose:NAD+ 6-oxidoreductase | H2O + 2 NAD + GDP-mannose ⇌ 2 NADH + 3 H+ + GDP-D-mannuronate | cytosol | 1.1.1.132 | ABO_RS02005 | -

Subsystem: Fructose and mannose metabolism